AGORA2 Streptococcus agalactiae GB00901: Exchange/demand reaction
Organism: Streptococcus agalactiae GB00901
479 reactions and 126 genes.

1. Demand for ATP, Cytosolic (DM_atp_c_)
   ATP + Water -> ADP + proton + hydrogenphosphate  (cytosol)
   MetaNetX MNXR892

2. DNA replication (dreplication)
   -> DNA replication  (cytosol)
   Genes: (SAG0353_RS114940 or SAG0353_RS116530) and SAG0353_RS117425 and (WP_000221690.1 or SAG0353_RS116405) and SAG0353_RS119150 and (SAG0353_RS116410 or QOR44_RS07790) and SAG0353_RS113515 and (SAG0353_RS121255 or SAG0353_RS112495 or WP_000609586.1 or WP_000609374.1 or SAG0353_RS112500) and SAG0353_RS117020 and SAG0353_RS113445 and SAG0353_RS114100 and unknown gene and SAG0353_RS116315 and SAG0353_RS117325 and (dnaA or SAG0353_RS119145) and SAG0353_RS117625 and (WP_032459858.1 or SAG0353_RS115675 or WP_000734879.1) and (gyrB or QOR44_RS03030 or SAG0353_RS112300) and SAG0353_RS113520 and SAG0353_RS112775 and (SAG0353_RS111765 or WP_000246614.1) and SAG0353_RS117930 and (WP_001152975.1 or SAG0353_RS116925) and unknown gene

3. Protein biosynthesis (pbiosynthesis)
   -> Protein biosynthesis  (cytosol)
   Genes: SAG0353_RS118395 and SAG0353_RS117220 and SAG0353_RS113890 and SAG0353_RS117515 and SAG0353_RS113060 and SAG0353_RS119655 and SAG0353_RS116830 and SAG0353_RS118475 and SAG0353_RS118495 and SAG0353_RS115685 and SAG0353_RS118440 and SAG0353_RS116835 and SAG0353_RS120900 and SAG0353_RS116810 and SAG0353_RS120895 and SAG0353_RS119910 and SAG0353_RS118515 and SAG0353_RS121445 and SAG0353_RS118505 and SAG0353_RS118405 and SAG0353_RS118510 and (SAG0353_RS120975 or SAG0353_RS118460) and SAG0353_RS115330 and SAG0353_RS121260 and SAG0353_RS118470 and SAG0353_RS122075 and SAG0353_RS118430 and SAG0353_RS116090 and SAG0353_RS119660 and SAG0353_RS112870 and SAG0353_RS118485 and SAG0353_RS116975 and SAG0353_RS115055 and SAG0353_RS118950 and SAG0353_RS118465 and SAG0353_RS118525 and SAG0353_RS118435 and SAG0353_RS118450 and SAG0353_RS118410 and SAG0353_RS117230 and SAG0353_RS114405 and unknown gene and SAG0353_RS116245 and SAG0353_RS113880 and SAG0353_RS117995 and SAG0353_RS116840 and SAG0353_RS119090 and SAG0353_RS120600 and SAG0353_RS120780 and SAG0353_RS118935 and SAG0353_RS112670 and (fmt or SAG0353_RS114105) and SAG0353_RS119710 and SAG0353_RS118490 and SAG0353_RS118530 and SAG0353_RS114330 and SAG0353_RS119685 and SAG0353_RS118445 and SAG0353_RS121440 and SAG0353_RS118455 and SAG0353_RS118500 and SAG0353_RS115380 and SAG0353_RS112625 and SAG0353_RS119195 and SAG0353_RS01000000122210 and SAG0353_RS118520 and SAG0353_RS114685 and SAG0353_RS112595 and SAG0353_RS115450 and SAG0353_RS121450 and SAG0353_RS115050 and SAG0353_RS115455 and SAG0353_RS116845 and SAG0353_RS117805 and SAG0353_RS118480 and SAG0353_RS115390 and SAG0353_RS121250

4. RNA transcription (rtranscription)
   -> RNA transcription  (cytosol)
   Genes: SAG0353_RS121960 and (SAG0353_RS121815 or WP_000754611.1) and SAG0353_RS118400 and SAG0353_RS119900 and SAG0353_RS119895 and (rpoD or SAG0353_RS115670) and SAG0353_RS117950 and SAG0353_RS115300 and SAG0353_RS117935 and SAG0353_RS117955 and SAG0353_RS115235 and unknown genes

Boundary reactions, cytosol, leaves the system: 5-deoxyribose; 5-Methylthio-D-ribose; Hydroquinone; Sodium; Biotin; 5-Deoxyadenosine; teichuronic acid (GlcA + GalNac, 45 repeating unit).

Boundary reactions, cytosol, both ways: 4,5-dihydroxy-2,3-pentanedione; Produced biomass; Peptidoglycan polymer (n-1 subunits); Sulfur.

Boundary reactions, extracellular space, both ways: 1-hydroxy S-ibuprofen; 1-hydroxy S-ibuprofen-glucuronide; 1-OH-midazolam-glucuronide; 1-OH-midazolam; meso-2,6-Diaminoheptanedioate; 2-hydroxy-atorvastatin-acid / ortho-hydroxy-atorvastatin acid; 2-hydroxy-atorvastatin-acyl-glucuronide; 2-hydroxy-atorvastatin-lactone / ortho-hydroxy-atorvastatin lactone; 2-hydroxy-atorvastatin-lactone-glucuronide; 2-hydroxy-S-ibuprofen; 2-hydroxy S-ibuprofen-glucuronide; 2-Hydroxycarbamazepine; 2-Hydroxy Carbamazepine Glucuronide; 2-Hydroxymetronidazole; 2-Hydroxymetronidazole Glucuronide; 3-hydroxy S-ibuprofen; 3-hydroxy S-ibuprofen-glucuronide; 3-methoxy-acetaminophen; 3-Hydroxycarbamazepine; 3-Hydroxy Carbamazepine Glucuronide; 3-Hydroxydesloratadine; 3-Hydroxydesloratadine Glucuronide; 3-Hydroxy N-Desethylamiodarone (3-Hydroxy_MDEA) (M8); 3-Hydroxy N-Desethylamiodarone Glucuronide (3-Hydroxy_MDEA_Glc) (M15); 3-Hydroxymorphinan; 3-Hydroxymorphinan O-Glucuronide; 4-Amino-5-hydroxymethyl-2-methylpyrimidine; 4-Dehydroxytempol; 4-Dehydroxytempol 1-O-Glucuronide; 4-OH-midazolam-glucuronide; 4-Hydroxydiclofenac; 4-Hydroxydiclofenac Glucuronide; 4-Hydroxybenzyl Ketoprofen; 4-Hydroxybenzyl Ketoprofen Glucuronide; 4-Hydroxy Levamisole (M1); 4-Hydroxy Levamisole Glucuronide; 4-Hydroxymethamphetamine; 4-Hydroxymethamphetamine Glucuronide; 4-Hydroxypropanolol; 4-Hydroxypropranolol Glucuronide; 4-Hydroxytriazolam; 4-Hydroxy Triazolam Glucuronide; 4-Hydroxyvoriconazole; 4-Hydroxyvoriconazole Glucuronide; 4-OH-midazolam; 5-Hydroxy-Sulfapyridine; 5-Hydroxy-Sulfapyridine-O-Glucuronide; 5-hydroxy-fluvastatin; 5-hydroxy-fluvastatin-glucuronide; 6-beta-OH-gliclazide; 6-beta-OH-gliclazide-glucuronide; 6-hydroxy-fluvastatin; 6-hydroxy-fluvastatin-glucuronide; 7-Aminoclonazepam; 7-beta-OH-gliclazide; 7-beta-OH-gliclazide-glucuronide; 7-hydroxy-Efavirenz; 7-hydroxy-Efavirenz Glucuronide; 8,14-Dihydroxyefavirenz; 8,14-Dihydroxyefavirenz Glucuronide; 8-hydroxy-Efavirenz; 8-hydroxy-Efavirenz Glucuronide; chenodeoxycholate; N-Hydroxylated Phenacetin; N-Hydroxylated Phenacetin Glucuronide; R-6-Hydroxywarfarin; R-6-Hydroxywarfarin Glucuronate; R-7-Hydroxywarfarin; R-7-Hydroxy Warfarin Glucuronate; R-8-Hydroxywarfarin; R-8-Hydroxywarfarin Glucuronate; S-4-Hydroxywarfarin; S-4-Hydroxywarfarin Glucuronate; S-6-Hydroxywarfarin; S-6-Hydroxywarfarin Glucuronate; Acetate; Acetyl 4-Aminobenzoylglycine; Acetyl 4-Aminobenzoylglycine Glucuronide; Acetaldehyde; N-acetyl-D-glucosamine; acetaminophen/ paracetamol; Acetaminophen Glucuronide; Acetaminophen glucuronide; N-acetylneuraminate; (R)-Acetoin; Adenine; Adenosylcobalamin; L-alanine; L-alanyl-L-aspartate; L-alanyl-L-glutamine; L-alanyl-L-glutamate; L-alanylglycine; L-alanyl-L-histidine; L-alanyl-L-leucine; L-alanyl-L-threonine; 4-Hydroxyalprazolam; 4-Hydroxyalprazolam Glucuronide; Alpha-Hydroxyalprazolam; Alpha-Hydroxyalprazolam Glucuronide; Desmethylalfentanil (AM14); Desmethylalfentanil Glucuronide (AM14 Glucuronide); AM1c (cyclosporine); AM1c-glucuronide (cyclosporine); N-(4-Hydroxyphenyl)Propanamide (AM5); N-(4-Hydroxyphenyl)Propanamide Glucuronide (AM5 Glucuronide); Desmethylnoralfentanil (AM6); Desmethylnoralfentanil Glucuronide (AM6 Glucuronide); Amiodarone; Carboxylamiodarone (M12); Carboxylamiodarone Glucuronide (M19); Amiodarone Glucuronide (M16); 4-Aminobenzoylglycine; 4-Aminobenzoylglycine Glucuronide; Oxidation Product Of M3 M6; Amantadine M6 Glucuronide; 7-Amino Nitrozepam; L-arabinose; Arbutin; L-arginine; Arsenobetaine; L-asparagine; L-aspartate; atorvastatin-acid; atorvastatin-acyl-glucuronide / G2; atorvastatin-ether-glucuronide -G1; atorvastatin-lactone; atorvastatin-lactone-ether-glucuronide / G3; (Bis-(P-Hydroxyphenyl)-Pyridyl-2-Methane; Bis-(P-Hydroxy-Phenyl)-Pyridyl-2-Methane Glucuronide; BILR 355; BILR M10; BILR M12; BILR M14; BILR M15; BILR M16; BILR M7; Bosentan; Bosentan Glucuronide; Biotin; benzoate; Benzoic Acid Glucuronide; calcium(2+); S-carboxy ibuprofen; S-carboxy ibuprofen glucuronide; Carbamazepine; Carbamazepine Glucuronide; Cadmium; CD6168; CD6168 Glucuronide; cellobiose.

Boundary reactions, extracellular space, both ways: L-cysteinylglycine; Chloramphenicol; Chloramphenicol 3-Glucuronide; Choline; Cholate; Choline sulfate; Citrate; Chloride; Celecoxib; Carboxycelecoxib; Carboxycelecoxib Glucuronide; Celecoxib Glucuronide; Clopidogrel Carboxylic Acid; Clopidogrel Acyl-Beta-D-Glucuronide; Carbon dioxide; Co2+; L-Carnitine; cerivastatin-M1; cerivastatin-M23; crotonobetaine; Cu2+; cerivastatin-M1-glucuronide; cerivastatin-M23-glucuronide; L-cysteine; Clonazepam; Deaminated Amiodarone (M5); Deaminated Amiodarone Glucuronide (M14); Diclofenac; Diclofenac Acyl Glucuronide; deoxycholic acid; Di-N-Desethylamiodarone (DDEA); Di-N-Desethylamiodarone Glucuronide Conjugate (DDEA_Glc); Desmethylastemizole; Desmethylastemozole Glucuronide; Gemcitabine; 2,2-Difluorodeoxyuridine; glycochenodeoxycholate; 1,4-Dihydroxy-2-naphthoate; Diacetyl; Digoxin; Digoxin 16-Glucuronide; Deleobuvir; Deleobuvir Glucuronide; 5-O-Desmethyl Donepezil; 6-O-Desmethyldonepezil; Donepezil Metabolite M11; Donepezil Metabolite M12; Donepezil Metabolite M13; Donepezil Metabolite M14; Donepezil Metabolite M9; Etravarine Dihydroxylated (M4, M5, M6); Etravarine Dihydroxylated Glucuronide; Dihydroxyvoriconazole; Dihydroxyvoriconazole Glucuronide; 2-deoxy-D-ribose; Dextrorphan; Dextrorphan O-Glucuronide; Efavirenz; Efavirenz Glucuronide; Eltrombopag; Eltrombopag Glucuronide (M2); Eltrombopag M3 (Glucuronide Conjugate); Eltrombopag M4 (Glucuronide Conjugate); Estradiol c; 17beta-estradiol 3-glucosiduronic acid; Estriol c; 16-Glucuronide-estriol; Estrone cytosol; estrone 3-glucosiduronic acid; Ethanol; Ezetimibe; Ezetimibe Glucuronide; Fe2+; Fe3+; Ferrichrome; Folate; Formate; D-Fructose; fluvastatin; fluvstatin-glucuronide; des-isopropyl-dihydro-fluvastatin-tetranor; des-isopropyl-dihydro-fluvastatin-tetranor-glucuronide; D-Galactose; galactitol; D-Glucosamine; gamma-butyrobetaine; glycocholate; glucuronide-conjugate of 3-methoxy-acetaminophen; D-glucose; D-glucuronate; L-glutamine; Galantamine; Galantamine Glucuronide; L-glutamate; Glycine; Glycyl-L-asparagine; Glycyl-L-aspartate; glycine betaine; Glycerol; Gly-Cys; Glycyl-L-glutamine; Glycyl-L-glutamate; Glycylleucine; Glycyl-L-methionine; Glycylphenylalanine; Glycylproline; Glycyl-L-tyrosine; Gemfibrozil; Gemfibrozil 1-O-Beta-Glucuronide; Gemfibrozil M1 (4-Ring Hydroxylated Metabolite); Gemfibrozil M2 (Benzyl Alcohol Metabolite); Gemfibrozil M3 (Benzoic Acid Metabolite); M3 Glucuronide; M2 Glucuronide; M1 Glucuronide; glucuronide-thiomethyl-acetaminophen conjugate; proton; Water; Hydrogen sulfide; L-histidine; Hesperetin; Hesperetin 3,7-Diglucuronide; Hesperetin 3-O-Glucuronide (Aglycone Of Hesperidin); Hesperetin 3-O-Sulfate; Hesperetin 3-O-Glucuronide 7-Sulfate; Hesperetin 7-O-Glucuronide (Aglycone Of Hesperidin); Hesperetin 7-O-Sulfate; Hesperetin 7-O-Glucuronide 3-Sulfate; ibuprofen-S; ibuprofen acyl glucuronide; L-isoleucine; Indomethacin; Indomethacin Glucuronide; Indinavir; Indanyl Glucuronide M1; Isosorbide 5-Mononitrate; Isosorbide 5-Mononitrate 2-Beta-D-Glucuronide; potassium; Ketoprofen (2-(3-Benzoylphenyl)Propionic Acid); Ketoprofen Glucuronide; D-lactate; L-lactate; L-leucine; Losartan-E3174/ losartan-M6; Losartan; Losartan-N1-glucuronide; Losartan-M4 (glucuronide derivative); Losartan-N2-glucuronide / Losartan-M7; L-lysine; Maltose.

Boundary reactions, extracellular space, both ways: Maltohexaose; maltotriose; D-Mannose; Midazolam; Midazolam Glucuronide; Midazolam-Glucuronide; D-Methionine; L-methionine; L-methionyl-L-alanine; L-methionine-R-sulfoxide; L-Methionine Sulfoxide; magnesium; Misonidazole; Misonidazole Glucuronide; Mn2+; D-Mannitol; Menaquinone 7; Menaquinone 8; Morphine; Morphine 3-Glucuronide; Morphine 6-Glucuronide; Metronidazole; Metronidazole Beta-D-Glucuronide; Sodium; Nicotinate; Nitrosochloramphenicol; Ammonium; Nisoldipine (M5); Nisoldipine (M5) Glucuronide; Norverapamil; Norverapamil Glucuronide; Nitrazepam, Benzalin, Neozepam; O2; O-Desmethylepigalantamine; O-Desmethylepigalantamine Glucuronide; O-Desmethylgalantamine; O-Desmethylgalantamine Glucuronide; Etravarine Monohydroxylated (M1, M2, M3); Etravarine Monohydroxylated Glucuronide (M7); P-Hydroxyphenobarbital; Phenobarbital O-Glucuronide; Ornithine; L-phenylalanine; Protoheme; p-hydroxyphenylpropionic acid; 3-(3-Hydroxyphenyl)Propionate Glucuronide; Phenacetin Glucuronide; hydrogenphosphate; (R)-Pantothenate; L-proline; Probenecid; Probenecid Acyl Beta-D-Glucuronide; Prontosil; Prontosil Glucuronide; Propranolol; Propranolol Glucuronide; Paroxetine Mi; Paroxetine Mii; Paroxetine Mii Glucuronide; Paroxetine Mi Glucuronide; Putrescine; pitavastatin; pitavastatin-glucuronide; pullulan (n=1200 repeat units, alpha-1,4 and alph-1,6 bounds); pravastatin; pravastatin glucuronide; Ubiquinone-8; R406; Lactam N-Glucuronide Of R406; R529; Glucuronide R529; Regorafenib; regorafenib-N-ß-glucuronide; Repaglinide; Repaglinide Acyl-Beta-D-Glucuronide; D-ribose; Riboflavin; SKF 104557 (N-Despropyl Ropinirole); SKF 104557 Carbamyl Glucuronide; SKF 96990; SKF 96990 Glucuronide; Hydroxy Ropinirole; SKF 89124 Glucuronide; rosuvastatin; rosuvastatin-glucuronide; Salicin; Sb-611855 (Intermediate Of M3); Sb_Y (Intermediate Of M4); D-glucitol; SCH 488128; SCH 57871; SCH 57871 Glucuronide; L-serine; Nw 1689 (N-Dealkylated Safinamide); Nw 1689 Acyl Glucuronide; Sulfathiazole; Sulfathiazole Glucuronide; simvastatin-acyl-glucuronide; 2-Sulfamoylacetylphenol; 2-Sulfamoylacetylphenol Glucuronide; simvastatin dihydroxy acid form; SN-38; SN38 glucuronide; sulfate; Spermidine; Sulfinpyrazone; Sulfinpyrazone Glucuronide; Sulfinpyrazone Sulfone; Sulfinpyrazone Sulfone Glucuronide; Sitagliptin; Sitagliptin M3 (Ether Glucuronide Conjugate Of A Hydroxylated Derivative); Sitagliptin M4 (N-Carbomyl Glucuronide Conjugate); Succinate; Sucrose; N-(2-Methyl-3-Chlorophenyl)-Anthranilic Acid; Taurine; taurocholate; taurochenodeoxycholate; Taurodeoxycholic acid; Troglitazone; Troglitazone Glucuronide; Thiamin; L-threonine; thiomethyl-sulphoxide-conjugate-acetaminophen; Tolfenamic Acid; Tolfenamic Acid 1A; Tolfenamic Acid 1B; Tolfenamic Acid 1X; Tolfenamic Acid 2; Tolfenamic Acid 2A; Tolfenamic Acid 3; Tolfenamic Acid 4; N-(2-Hydroxymethyl-3-Chlorophenyl)-Anthranilic Acid; N-(2-Hydroxymethyl-3-Chloro-4-Hydroxyphenyl)-Anthranilic Acid; N-(2-Formyl-3-Chlorophenyl) Anthranilic Acid; N-(2-Methyl-3- Chloro-4-Hydroxyphenyl)-Anthranilic Acid; Tolfenamic Acid M4A; N-(2-Methyl-3-Chloro-5-Hydroxyphenyl)-Anthranilic Acid; Tolfenamic Acid M5A; Tolfenamic Acid M5B; N-(2-Carboxy-3-Chlorophenyl)-Anthranilic Acid; N-(2-Methyl-3-Chloro-4-Metoxyphenyl)-Anthranilic Acid; Telmisartan; Telmisartan Glucuronide; thiomethyl-conjugate-acetaminophen; Tolcapone; Tolcapone N-Acetyl Amino Metabolite; Tolcapone N-Acetyl Amino Glucuronide; Tolcapone Amine Derivative; Tolcapone Amine Glucuronide.

Boundary reactions, extracellular space, both ways: Tolcapone 3-Beta-D-Glucuronide; Tempol 1-O-Glucuronide And 4-O-Glucoside; Tempol 4-O-Glucoside; Tempol 4-O-Glucuronide; Tempol Hydroxylamine; Trehalose; L-tryptophan; thiomethyl-sulphoxide-acetaminophen-glucuronide; L-tyrosine; uracil; Urea; L-valine; Xanthine; Zinc.